L-lysine biosynthesis IV in an organism or community that the file does not name
Subsystem of 1_BLASTP (AuReMe/MeneVal), a genome-scale metabolic model of an organism or community that the file does not name. It holds 3 reactions and 15 genes.
The model file names no subsystems; reactions are grouped by the subsystem or pathway that their identifiers have in BiGG, VMH, KEGG or MetaCyc, so a group may be only a fragment of its pathway.

reaction | equation | compartment | EC | gene rule | PMID
L-2-Aminoadipate:2-oxoglutarate aminotransferase | L-2-aminoadipate + 2-oxoglutarate <=> L-glutamate + 2-oxoadipate | cytosol | - | (c2831) or (c3210) or (c1863) or (c3224) or (c3828) or (c2148) or (c4134) or (c0688) or (c2548) or (c0853) or (c2916) or (c0189) | -
2-Hydroxybutane-1,2,4-tricarboxylate 2-oxoglutarate-lyase | 2-oxoglutarate + H2O + acetyl-CoA <=> H+ + (2R)-homocitrate + coenzyme A | cytosol | - | c0091 | -
(1R,2S)-1-hydroxybutane-1,2,4-tricarboxylate:NAD+ oxidoreductase | (1R,2S)-homoisocitrate + NAD+ => 2-oxoadipate + CO2 + NADH | cytosol | - | (c0090) or (c1517) | -